Clostridium_innocuum_HFG2 (aitorres2/Analysis-of-Metabolic-Interactions-in-a-Synthetic-Consortium-Including-Butyrogenic-Gut-Microbes): traumatin and (Z)-3-hexen-1-yl acetate biosynthesis
Organism: [Clostridium] innocuum
4 reactions and 5 genes.

- NADP + Ethanol <-> H+ + NADPH + Acetaldehyde in the cytosol. Ethanol:NADP+ oxidoreductase (EC 1.1.1.2), encoded by contig_12_7888_6842 or contig_2_53478_52312 or contig_5_141686_140631 or contig_52_16174_15107 or contig_8_42159_41113.
- NADP + Glycerol <-> H+ + NADPH + D-Glyceraldehyde in the cytosol. Glycerol:NADP+ oxidoreductase (EC 1.1.1.2), encoded by contig_12_7888_6842 or contig_2_53478_52312 or contig_5_141686_140631 or contig_52_16174_15107 or contig_8_42159_41113.
- NADP + Tryptophol <-> H+ + NADPH + Indoleacetaldehyde in the cytosol. indole-3-ethanol:NADP+ oxidoreductase (EC 1.1.1.2), encoded by contig_12_7888_6842 or contig_2_53478_52312 or contig_5_141686_140631 or contig_52_16174_15107 or contig_8_42159_41113.
- NADP + 6-Hydroxyhexanoate <-> H+ + NADPH + 6-Oxohexanoate in the cytosol. 6-Hydroxyhexanoate:NADP+ oxidoreductase (EC 1.1.1.2), encoded by contig_12_7888_6842 or contig_2_53478_52312 or contig_5_141686_140631 or contig_52_16174_15107 or contig_8_42159_41113.

Genes: contig_12_7888_6842, contig_2_53478_52312, contig_5_141686_140631, contig_52_16174_15107, contig_8_42159_41113